coenzyme B biosynthesis in an organism or community that the file does not name
Subsystem of MAG9 (Sahak212/metabolic_models), a genome-scale metabolic model of an organism or community that the file does not name. It holds 5 reactions and 3 genes.

reaction | equation | compartment | EC | gene rule | PMID
acetyl-CoA:2-oxoglutarate C-acetyltransferase (thioester-hydrolysing, carboxymethyl forming) | H+ + CoA + Homocitrate <-> H2O + 2-Oxoglutarate + Acetyl-CoA | cytosol | 2.3.3.14, 4.1.3.21 | contig_201_pilon_pilon_316970_318037 and contig_422_pilon_pilon_131338_132843 | -
Isocitrate:NAD+ oxidoreductase (decarboxylating) | NAD + Isocitrate -> CO2 + NADH + 2-Oxoglutarate | cytosol | 1.1.1.286, 1.1.1.41 | contig_201_pilon_pilon_320086_321078 | -
(1R,2S)-1-hydroxybutane-1,2,4-tricarboxylate:NAD+ oxidoreductase (decarboxylating) | NAD + Homoisocitrate -> CO2 + NADH + 2-Oxoadipate | cytosol | 1.1.1.87, 1.1.1.286 | contig_201_pilon_pilon_320086_321078 | -
Isocitrate:NAD+ oxidoreductase (decarboxylating) | NAD + D-threo-Isocitric acid -> CO2 + NADH + 2-Oxoglutarate | cytosol | 1.1.1.87, 1.1.1.286 | contig_201_pilon_pilon_320086_321078 | -
Isocitrate:NAD+ oxidoreductase (decarboxylating) | NAD + D-erythro-Isocitric acid -> CO2 + NADH + 2-Oxoglutarate | cytosol | 1.1.1.87, 1.1.1.286 | contig_201_pilon_pilon_320086_321078 | -